Results_151015_negative_control_0.25_iMM904_NADcorrected_1127_FTHFLm_YPD (tlawrence3/Tasmanian-Devil): genome-scale metabolic model of Saccharomyces cerevisiae S288C
File Results_151015_negative_control_0.25_iMM904_NADcorrected_1127_FTHFLm_YPD.mat in the GitHub repository tlawrence3/Tasmanian-Devil.
iMM904_NADcorrected_1127_FTHFLm_YPD

The model has 464 reactions, 521 metabolites and 275 genes. Metabolites by compartment: cytosol 271, mitochondrion 114, extracellular space 92, peroxisome 18, endoplasmic reticulum 13, vacuole 8, nucleus 5.
The model file names no subsystems; reactions are grouped by the subsystem or pathway that their identifiers have in BiGG, VMH, KEGG or MetaCyc, so a group may be only a fragment of its pathway.

Subsystems (reactions, genes):
- Transport, extracellular: 78, 48
- Transport, Mitochondrial: 66, 6
- Nucleotide Salvage Pathway: 45, 16
- Exchange and demand reactions: 30, 0
- Transport, Peroxisomal: 15, 0
- Transport: 14, 9
- Cofactor and Prosthetic Group Biosynthesis: 12, 3
- Glycolysis / Gluconeogenesis: 12, 23
- Transport, Endoplasmic Reticular: 10, 0
- Threonine and Lysine Metabolism: 10, 8
- Alternate Carbon Metabolism: 10, 15
- Pentose phosphate pathway: 10, 14
- Valine, leucine, and isoleucine metabolism: 9, 7
- Pyruvate metabolism: 8, 11
- Oxidative Phosphorylation: 8, 50
- Transport, Vacuolar: 7, 0
- Folate Metabolism: 7, 2
- Cysteine Metabolism: 6, 9
- Arginine and proline metabolism: 6, 0
- Ubiquinone Biosynthesis: 5, 0
- Complex Alcohol Metabolism: 5, 11
- Thiamine metabolism: 5, 0
- Alanine and Aspartate Metabolism: 5, 7
- Transport, Nuclear: 5, 0
- Glutamate metabolism: 5, 3
- Reactions with no subsystem: 4, 3
- Purine and Pyrimidine Biosynthesis: 4, 5
- Glycerolipid metabolism: 4, 5
- Fatty Acid Metabolism: 4, 4
- Citric Acid Cycle: 3, 5
- Glycine, serine and threonine metabolism: 3, 5
- Phospholipid Biosynthesis: 3, 5
- Quinone Biosynthesis: 2, 0
- Heme Biosynthesis: 2, 0
- Purine metabolism: 2, 2
- Nucleotides: 2, 2
- Urea cycle/amino group metabolism: 2, 1
- Glycine, serine, alanine, and threonine metabolism: 2, 2
- Butanoate metabolism: 2, 1
- Tyrosine, Tryptophan, and Phenylalanine Metabolism: 2, 0
- Glycine and Serine Metabolism: 2, 2
- NAD Biosynthesis: 2, 3
- Fructose and mannose metabolism: 2, 2
- Propanoate metabolism: 1, 0
- Transport of unknown mechanism: 1, 0
- Other Amino Acid Metabolism: 1, 0
- Lysine metabolism: 1, 0
- Asparagine metabolism: 1, 4
- Biomass and maintenance functions: 1, 0
- Sterol Metabolism: 1, 0
- Nucleotide Metabolism: 1, 2
- Pyrimidine metabolism: 1, 1
- Fatty acid biosynthesis: 1, 0
- Glycerophospholipid metabolism: 1, 1
- Proline Metabolism: 1, 0
- Galactose metabolism: 1, 2
- Cell Envelope Biosynthesis: 1, 3
- Terpenoid backbone biosynthesis: 1, 0
- --: 1, 0
- Methylglyoxal Metabolism: 1, 0
- TCA cycle: 1, 2
- Anaplerotic Reactions: 1, 1
- Histidine metabolism: 1, 5
- D-Alanine metabolism: 1, 0
- Tryptophan metabolism: 1, 0
- Methionine and cysteine metabolism: 1, 0
- Methionine Metabolism: 1, 0